One subsystem of NL_bin_23_pep (JianfengLiu1/Biohydrogen_GEMs_iMeta), a genome-scale metabolic model of an organism or community that the file does not name: 3 reactions and 4 genes.
The model file names no subsystems; reactions are grouped by the subsystem or pathway that their identifiers have in BiGG, VMH, KEGG or MetaCyc, so a group may be only a fragment of its pathway.

1. ALAS
   Glycine + H+ + Succinyl-CoA <=> 5-Amino-4-oxopentanoate + CO2 + CoA  (cytosol)

2. Glycine-cleavage complex, EC 1.4.4.2
   Glycine + H+ + Lipoylprotein S2X => S Aminomethyldihydrolipoylprotein CH6NS2X + CO2  (cytosol)
   Genes: NL_bin_23_GM000019 or (NL_bin_23_GM000019 and NL_bin_23_GM000709) or (NL_bin_23_GM000019 and NL_bin_23_GM000710)

3. Serine racemase, EC 5.1.1.10, 5.1.1.18
   L-Serine <=> D-Serine  (cytosol)
   Genes: NL_bin_23_GM001182

Subsystem: Glycine, serine and threonine metabolism